AGORA2 Enterococcus sp GMD4E: CoA synthesis
Organism: Enterococcus sp GMD4E
7 reactions and 5 genes.

1. acyl-carrier protein synthase (ACPS1), EC 2.7.8.7
   apoprotein + CoA → acyl carrier protein + H+ + adenosine 3,5-bismonophosphate(4-)  (cytosol)
   Genes: GMD4E_RS12445

2. 2 dehydropantoate 2 reductase (DPRr), EC 1.1.1.169
   2-Dehydropantoate + H+ + NADPH ⇌ NADP+ + (R)-Pantoate  (cytosol)
   Genes: GMD4E_RS21865

3. Pantothenate Kinase (PNTK), EC 2.7.1.33
   ATP + (R)-Pantothenate → D-4-Phosphopantothenate + ADP + H+  (cytosol)
   Genes: GMD4E_RS19680

4. Phosphopantothenate-Cysteine Ligase (PPNCL3), EC 6.3.2.-, 6.3.2.5
   D-4-Phosphopantothenate + ATP + L-cysteine → N-((R)-4-Phosphopantothenoyl)-L-cysteine + AMP + H+ + Diphosphate  (cytosol)

5. Phosphopantothenoylcysteine Decarboxylase (PPCDC), EC 4.1.1.36
   N-((R)-4-Phosphopantothenoyl)-L-cysteine + H+ → CO2 + Pantetheine 4-phosphate  (cytosol)

6. Phosphopantetheine Adenylyltransferase (Ec 2.7.7.3) (PTPAT)
   ATP + H+ + Pantetheine 4-phosphate → Dephospho-CoA + Diphosphate  (cytosol)
   Genes: GMD4E_RS20040

7. Dephospho Coenzyme A Kinase (DPCOAK), EC 2.7.1.24
   ATP + Dephospho-CoA → ADP + CoA + H+  (cytosol)
   Genes: GMD4E_RS20430